One subsystem of Sphingobium_AP49_pacbio.gbk_genome_proteins_newids (pranjan77/syncom_tests), a genome-scale metabolic model of an organism or community that the file does not name: 7 reactions and 6 genes.
The model file names no subsystems; reactions are grouped by the subsystem or pathway that their identifiers have in BiGG, VMH, KEGG or MetaCyc, so a group may be only a fragment of its pathway.

reaction | equation | compartment | EC | gene rule | PMID
2-dehydro-3-deoxy-phosphogluconate aldolase | 2-Dehydro-3-deoxy-D-gluconate 6-phosphate → Glyceraldehyde 3-phosphate + Pyruvate | cytosol | 4.1.2.14, 4.1.2.55 | Sphingobium_AP49_pacbio_PROKKA_02841 | -
Transaldolase | Glyceraldehyde 3-phosphate + Sedoheptulose 7-phosphate ⇌ D-Erythrose 4-phosphate + D-Fructose 6-phosphate | cytosol | 2.2.1.2 | Sphingobium_AP49_pacbio_PROKKA_01228 | -
Transketolase | D-Erythrose 4-phosphate + D-Xylulose 5-phosphate ⇌ D-Fructose 6-phosphate + Glyceraldehyde 3-phosphate | cytosol | 2.2.1.1 | Sphingobium_AP49_pacbio_PROKKA_01660 | -
Transketolase | Alpha-D-Ribose 5-phosphate + D-Xylulose 5-phosphate ⇌ Glyceraldehyde 3-phosphate + Sedoheptulose 7-phosphate | cytosol | 2.2.1.1 | Sphingobium_AP49_pacbio_PROKKA_01660 | -
Glucose 6 phosphate isomerase | D-Glucose 6-phosphate ⇌ Beta D glucose 6 phosphate | cytosol | 5.1.3.15, 5.3.1.9 | Sphingobium_AP49_pacbio_PROKKA_02253 | -
Ribose-5-phosphate isomerase | Alpha-D-Ribose 5-phosphate ⇌ D-Ribulose 5-phosphate | cytosol | 5.3.1.6 | Sphingobium_AP49_pacbio_PROKKA_01953 | -
Ribulose 5-phosphate 3-epimerase | D-Ribulose 5-phosphate ⇌ D-Xylulose 5-phosphate | cytosol | 5.1.3.1 | Sphingobium_AP49_pacbio_PROKKA_03968 | -

Genes: Sphingobium_AP49_pacbio_PROKKA_02841, Sphingobium_AP49_pacbio_PROKKA_02253, Sphingobium_AP49_pacbio_PROKKA_03968, Sphingobium_AP49_pacbio_PROKKA_01953, Sphingobium_AP49_pacbio_PROKKA_01228, Sphingobium_AP49_pacbio_PROKKA_01660

Subsystem: Pentose phosphate pathway